Vitamin B6 metabolism in Rhodoferax ferrireducens (strain DSM 15236 / ATCC BAA-621 / T118)
Subsystem of Path2Models BMID000000141118, a genome-scale metabolic model of Rhodoferax ferrireducens (strain DSM 15236 / ATCC BAA-621 / T118). It holds 21 reactions and 15 genes.
The model assigns no subsystems; reactions are grouped by the KEGG pathway of their KEGG reaction, so a group may be only a fragment of its pathway. Arrows are two-way because the pipeline did not curate directions.

1. Pyridoxamine-5'-phosphate:oxygen oxidoreductase (deaminating) (MNXR4532_i), EC 1.4.3.5
   H2O + pyridoxamine 5'-phosphate(1-) + dioxygen <-> NH4(+) + pyridoxal 5'-phosphate + hydrogen peroxide  (intracellular)
   Genes: Rfer_2059 or MetaCyc_GHU9_2079_MONOMER
   KEGG R00277

2. Pyridoxamine:oxygen oxidoreductase (deaminating) (MNXR14875_i), EC 1.4.3.5
   H2O + dioxygen + pyridoxaminium(1+) <-> NH4(+) + hydrogen peroxide + pyridoxal  (intracellular)
   Genes: Rfer_2059
   KEGG R01710

3. 2-(Acetamidomethylene)succinate amidohydrolase (deaminating, decarboxylating) (MNXR6534_i), EC 3.5.1.29
   H(+) + 2-(acetamidomethylidene)succinate(2-) + 2 H2O <-> CO(2) + NH4(+) + 4-oxobutanoate + acetate  (intracellular)
   KEGG R01649

4. 3-Hydroxy-2-methylpyridine-4,5-dicarboxylate 4-carboxy-lyase (MNXR7050_i), EC 4.1.1.51
   H(+) + 5-hydroxy-6-methylpyridine-3,4-dicarboxylate <-> CO(2) + 5-hydroxy-6-methylpyridine-3-carboxylate  (intracellular)
   KEGG R03461

5. 3-hydroxy-2-methylpyridine-5-carboxylate,NADPH:oxygen oxidoreductase (decyclizing) (MNXR7515_i), EC 1.14.12.4
   5-hydroxy-6-methylpyridine-3-carboxylate + dioxygen + NADPH <-> 2-(acetamidomethylidene)succinate(2-) + NADP(+)  (intracellular)
   KEGG R03386

6. Pyridoxine:NADP+ 4-oxidoreductase (MNXR6914_i), EC 1.1.1.65
   H(+) + pyridoxal + NADPH <-> pyridoxine + NADP(+)  (intracellular)
   Genes: Rfer_2059
   KEGG R01708

7. Pyridoxine:oxygen oxidoreductase (deaminating) (MNXR4540_i), EC 1.1.3.12, 1.4.3.5
   dioxygen + pyridoxine <-> hydrogen peroxide + pyridoxal  (intracellular)
   Genes: Rfer_2059 or MetaCyc_GHU9_574_MONOMER
   KEGG R01711

8. Pyridoxamine:pyruvate aminotransferase (MNXR8229_i), EC 2.6.1.30
   pyruvate + pyridoxaminium(1+) <-> pyridoxal + L-alanine zwitterion  (intracellular)
   KEGG R01712

9. ATP:pyridoxal 5'-phosphotransferase (MNXR4538_i), EC 2.7.1.35
   H(+) + pyridoxal 5'-phosphate + ADP <-> ATP + pyridoxal  (intracellular)
   KEGG R00174

10. Pyridoxal:NAD+ 4-oxidoreductase (MNXR6819_i), EC 1.1.1.107
   H(+) + NADH(2-) + 4-pyridoxolactone <-> pyridoxal + NAD(+)  (intracellular)
   Genes: MetaCyc_GHU9_1751_MONOMER or MetaCyc_GHU9_4104_MONOMER
   KEGG R01707

11. NAD-dependent threonine 4-phosphate dehydrogenase (MNXR56517_i), EC 1.1.1.262
   2 H(+) + NADH(2-) + (2S)-2-amino-3-oxo-4-(phosphonatooxy)butanoate <-> 4-(phosphonooxy)-L-threonine + NAD(+)  (intracellular)
   Genes: Rfer_2962 or Rfer_3565 or MetaCyc_GHU9_2998_MONOMER or MetaCyc_GHU9_3608_MONOMER
   KEGG R05681

12. 4-phospho-D-erythronate:NAD+ 2-oxidoreductase (MNXR4160_i), EC 1.1.1.290
   H(+) + NADH(2-) + (R)-3-hydroxy-2-oxo-4-(phosphonatoooxy)butanoate <-> 4-O-phosphonato-D-erythronate(3-) + NAD(+)  (intracellular)
   KEGG R04210

13. D-erythrose 4-phosphate:NAD+ oxidoreductase (MNXR1822_i), EC 1.2.1.72
   H2O + D-erythrose 4-phosphate(2-) + NAD(+) <-> 2 H(+) + NADH(2-) + 4-O-phosphonato-D-erythronate(3-)  (intracellular)
   Genes: MetaCyc_GHU9_922_MONOMER
   KEGG R01825

14. O-Phospho-4-hydroxy-L-threonine phospho-lyase (adding water) (MNXR239_i), EC 4.2.3.1
   H2O + 4-(phosphonooxy)-L-threonine <-> 4-hydroxy-L-threonine + phosphate  (intracellular)
   Genes: Rfer_1913
   KEGG R05086

15. O-Phospho-4-hydroxy-L-threonine:2-oxoglutarate aminotransferase (MNXR32039_i), EC 2.6.1.52
   2-oxoglutarate + 4-(phosphonooxy)-L-threonine <-> (R)-3-hydroxy-2-oxo-4-(phosphonatoooxy)butanoate + L-glutamate  (intracellular)
   Genes: Rfer_1570 or MetaCyc_GHU9_1585_MONOMER
   KEGG R05085

16. ATP:pyridoxine 5'-phosphotransferase (MNXR4539_i), EC 2.7.1.-, 2.7.1.35
   H(+) + pyridoxine 5'-phosphate(2-) + ADP <-> ATP + pyridoxine  (intracellular)
   KEGG R01909

17. R07406 (MNXR60406_i), EC 1.1.1.262
   2 H(+) + (2S)-2-amino-3-oxo-4-(phosphonatooxy)butanoate <-> 3-ammonio-2-oxopropyl phosphate(1-) + CO(2)  (intracellular)
   KEGG R07406

18. pyridoxine 5'-phosphate synthase (MNXR8716_i), EC 2.6.99.2
   H(+) + 2 H2O + pyridoxine 5'-phosphate(2-) + phosphate <-> 3-ammonio-2-oxopropyl phosphate(1-) + 1-deoxy-D-xylulose 5-phosphate(2-)  (intracellular)
   Genes: Rfer_1752 or MetaCyc_GHU9_1771_MONOMER
   KEGG R05838

19. Pyridoxine 5-phosphate:oxygen oxidoreductase (MNXR4138_i), EC 1.4.3.5
   dioxygen + pyridoxine 5'-phosphate(2-) <-> pyridoxal 5'-phosphate + hydrogen peroxide  (intracellular)
   Genes: Rfer_2059 or MetaCyc_GHU9_2079_MONOMER
   KEGG R00278

20. 4-Pyridoxolactone lactonohydrolase (MNXR6263_i), EC 3.1.1.27
   H(+) + 4-pyridoxate <-> 4-pyridoxolactone + H2O  (intracellular)
   KEGG R02992

21. ATP:pyridoxal 5'-phosphotransferase (MNXR4534_i), EC 2.7.1.35
   H(+) + pyridoxamine 5'-phosphate(1-) + ADP <-> ATP + pyridoxaminium(1+)  (intracellular)
   KEGG R02493

Genes: Rfer_2059, MetaCyc_GHU9_2079_MONOMER, Rfer_1913, Rfer_2962, Rfer_3565, MetaCyc_GHU9_2998_MONOMER, MetaCyc_GHU9_3608_MONOMER, Rfer_1570, MetaCyc_GHU9_1585_MONOMER, MetaCyc_GHU9_574_MONOMER, Rfer_1752, MetaCyc_GHU9_1771_MONOMER, MetaCyc_GHU9_922_MONOMER, MetaCyc_GHU9_1751_MONOMER, MetaCyc_GHU9_4104_MONOMER